A KEGG organism pathway
Organism: Saccharolobus islandicus LAL14/1 (Prokaryotes > Archaea > Thermoproteota > Saccharolobus)
Derived from the reference map by orthology, which does not show that the pathway is active here.

[Genes]
- SiL_0470: Citrate lyase beta subunit [K01644; EC 4.1.3.34]
- SiL_1777: Triphosphoribosyl-dephospho-CoA synthetase [K05966; EC 2.4.2.52]
- SiL_2289: Malic enzyme [K00027; EC 1.1.1.38]
- SiL_0326: Permeases of the major facilitator superfamily [K08177]
- SiL_0479: Nitrate reductase alpha subunit [K00370; EC 1.7.5.1, 1.7.99.-]
- SiL_0478: Nitrate reductase beta subunit [K00371; EC 1.7.5.1, 1.7.99.-]
- SiL_0477: Nitrate reductase delta subunit [K00373]
- SiL_0224: Glutamine synthetase [K01915; EC 6.3.1.2]
- SiL_1626: Glutamine synthetase [K01915; EC 6.3.1.2]
- SiL_2593: Glutamine synthetase [K01915; EC 6.3.1.2]
- SiL_0166: Acetyl-CoA acetyltransferase [K00626; EC 2.3.1.9]
- SiL_0749: Acetyl-CoA acetyltransferase [K00626; EC 2.3.1.9]
- SiL_0750: Acetyl-CoA acetyltransferase [K00626; EC 2.3.1.9]
- SiL_1463: Acetyl-CoA acetyltransferase [K00626; EC 2.3.1.9]
- SiL_2285: Acetyl-CoA acetyltransferase [K00626; EC 2.3.1.9]
- SiL_2456: Acetyl-CoA acetyltransferase [K00626; EC 2.3.1.9]
- SiL_2528: Acetyl-CoA acetyltransferase [K00626; EC 2.3.1.9]

The pathway described above: Two-component system - Saccharolobus islandicus LAL14/1
KEGG pathway sic02020
Class: Environmental Information Processing > Signal transduction
